NT5006 (franciscozorrilla/melanie_screen_GEMs): Exchange and demand reactions
Organism: an organism or community that the file does not name
171 reactions.

Boundary reactions, extracellular space, both ways: (S)-Propane-1,2-diol; D-Glucose; H2O; H+; Bicarbonate; 2 Hydroxymethyl phenol; 2-Phosphoglycolate; L-Leucine; 3 Hydroxyphenylacetic acid; 3-Oxoadipate; 4-Hydroxybenzaldehyde; L-Alanine; Chloride; Dextrin; L-Arabinose; L Arabinitol; Acetaldehyde; N-Acetyl-D-glucosamine; Choline; N-Acetyl-D-mannosamine; Phosphate; Riboflavin; R Acetoin; Ammonium; L-Malate; L-Asparagine; D-Alanine; L-Glutamine; Glycine; L-Threonine; L-Arginine; Cys-Gly; Maltose; Maltotriose; Starch n=1200 repeat units (300 repeat units amylose, 900 repeat units amylopectin, corresponds to potatoe starch); N-Acetyl-D-glucosamine(anhydrous)N-Acetylmuramic acid; D Arabinose; Fe3+; Arbutin; L-Lysine; Ornithine; L-Aspartate; Arsenite; Arsenate; Potassium; L-Proline; Cellobiose; Methanol; Alpha Methyl D glucoside; Beta Methylglucoside; Benzoate; Calcium; 1,5-Diaminopentane; Choline sulfate; Citrate; Magnesium; Mn2+; Co2+; Zinc; Formate; CO2; Coenzyme A; P-Cresol; L-Carnitine; Cu2+; O2; L-Glutamate; Cytidine; Deoxycytidine; Dimethyl sulfide; Dimethyl sulfoxide; Deoxyribose; Ethanolamine; Fe2+; Folate; D-Fructose; Sn-Glycero-3-phosphocholine; Sn-Glycero-3-phosphoethanolamine; Glycerophosphoglycerol; Sn-Glycero-3-phospho-1-inositol; Glycerophosphoserine; D-Galactose; D-Glucosamine; Reduced glutathione; Beta-1,3/1,4-glucan (Barley, n=6, Glc beta1->3,4 Glc); Beta-1,3/1,4-glucan (Barley, n=4, Glc beta1->3,4 Glc); Glycerol 3-phosphate; Glycine betaine; Glycolate; 4-Amino-4-deoxy-L-arabinose modified core oligosaccharide lipid A (G. metallireducens, variant 2); Oxidized glutathione; Hydrogen peroxide; Guanine; Hydrogen sulfide; Protoheme; L-Histidine; 4-Hydroxyphenylacetate; Hydroquinone; Hypoxanthine; Taurine; L-Isoleucine; Myo-Inositol; Lactose; L-Lactate; Laminaribiose; Laminarin (n=30 repeat units, beta -1,3 glc); L-Lyxose; Maltohexaose; Maltopentaose; Maltotetraose; D-Mannose; 2(alpha-D-Mannosyl)-D-glycerate; Two linked disacharide pentapeptide murein units (uncrosslinked, middle of chain); Two disacharide linked murein units, pentapeptide crosslinked tetrapeptide (A2pm->D-ala) (middle of chain); Three disacharide linked murein units (pentapeptide crosslinked tetrapeptide (A2pm->D-ala) tetrapeptide corsslinked tetrapeptide (A2pm->D-ala)) (middle of chain); Two disacharide linked murein units, tetrapeptide corsslinked tetrapeptide (A2pm->D-ala) (middle of chain); Three disacharide linked murein units (tetrapeptide crosslinked tetrapeptide (A2pm->D-ala) & tetrapeptide corsslinked tetrapeptide (A2pm->D-ala)) (middle of chain); Two linked disacharide pentapeptide and tetrapeptide murein units (uncrosslinked, middle of chain); Two linked disacharide tetrapeptide murein units (uncrosslinked, middle of chain); Two linked disacharide tetrapeptide and tripeptide murein units (uncrosslinked, middle of chain); Two linked disacharide pentapeptide and tripeptide murein units (uncrosslinked, middle of chain); Melibiose; L-Methionine; L Methionine S oxide; L methionine R oxide; D-Mannitol; Molybdate; Undecaprenyl-diphospho-N-acetylmuramoyl-(N-acetylglucosamine)-L-ala-D-glu-meso-2,6-diaminopimeloyl-D-ala-D-ala; Undecaprenyl diphosphate; Nitrite; Nitrate; Nitric oxide; Undecaprenyl diphosphate galactose-rhamnose-mannose-abequose-acetyl; Phenylacetic acid; Phthiocerol dimycocerosate A (Mtb); Phosphoenolpyruvate; Putrescine; Pullulan (n=1200 repeat units, alpha-1,4 and alph-1,6 bounds); Pyridoxine; Sulfate; L-Valine; Raffinose; Spermidine; Urea; D-Ribose; L-Rhamnose; Salmochelin-S4-Fe-III; Salmochelin-S4; Salicin; D-Sorbitol.
Boundary reactions, extracellular space, both ways: Sulfite; Sulfur; Sucrose; Tetrathionate; Thiamin; Thymine; Trehalose; Thiosulfate; Undecaprenyl phosphate; Uracil; Xanthine; Xylan (4 backbone units, 1 glcur side chain); Xylotriose; D-Xylose; Xylobiose.
Boundary reactions, cytosol, leaves the system: 4-Hydroxy-benzyl alcohol; 5'-deoxyribose; Lipoate (protein bound); Molybdate; (2R,4S)-2-methyl-2,3,3,4-tetrahydroxytetrahydrofuran; Siroheme.